A KEGG organism pathway
Organism: Cutibacterium acnes KPA171202 (Prokaryotes > Bacteria > Actinomycetota > Cutibacterium)
Projected from a reference pathway through KEGG orthologs, so not all of it need apply to this organism.

[Reactions]
Nicotinate D-ribonucleotide <=> Deamino-NAD+. ATP + Nicotinate D-ribonucleotide <=> Diphosphate + Deamino-NAD+ (R03005, EC 2.7.7.18). Catalysed by nicotinate-nucleotide adenylyltransferase: PPA0836.
Deamino-NAD+ => NAD+. ATP + Deamino-NAD+ + L-Glutamine + H2O <=> AMP + Diphosphate + NAD+ + L-Glutamate (R00257, EC 6.3.5.1). Catalysed by NAD+ synthase (glutamine-hydrolysing): PPA2266.
Succinate semialdehyde => Succinate. Succinate semialdehyde + NAD+ + H2O <=> Succinate + NADH + H+ (R00713, EC 1.2.1.16). Catalysed by succinate-semialdehyde dehydrogenase / glutarate-semialdehyde dehydrogenase: PPA0079.
Succinate semialdehyde => Succinate. Succinate semialdehyde + NADP+ + H2O <=> Succinate + NADPH + H+ (R00714, EC 1.2.1.16, 1.2.1.79). Catalysed by succinate-semialdehyde dehydrogenase / glutarate-semialdehyde dehydrogenase: PPA0079.
Nicotinate D-ribonucleotide <=> Nicotinate. Nicotinate D-ribonucleotide + Diphosphate + ADP + Orthophosphate <=> Nicotinate + 5-Phospho-alpha-D-ribose 1-diphosphate + ATP + H2O + H+ (R01724, EC 6.3.4.21). Catalysed by nicotinate phosphoribosyltransferase: PPA1681.
Nicotinate D-ribonucleotide => Nicotinate D-ribonucleoside. Nicotinate D-ribonucleotide + H2O <=> Nicotinate D-ribonucleoside + Orthophosphate (R03346, EC 3.1.3.5). Catalysed by 5'-nucleotidase: PPA2097; 5'-nucleotidase: PPA1954.
Nicotinate D-ribonucleoside <=> Nicotinate. Nicotinate D-ribonucleoside + Orthophosphate <=> Nicotinate + alpha-D-Ribose 1-phosphate + H+ (R02295, EC 2.4.2.1). Catalysed by purine-nucleoside phosphorylase: PPA1722.
Deamino-NAD+ => Nicotinate D-ribonucleotide. Deamino-NAD+ + H2O <=> AMP + Nicotinate D-ribonucleotide (R03004, EC 3.6.1.22). Catalysed by NAD+ diphosphatase: PPA1318.
Nicotinamide => Nicotinate. Nicotinamide + H2O <=> Nicotinate + Ammonia (R01268, EC 3.5.1.19). Catalysed by nicotinamidase/pyrazinamidase: PPA0993.
NAD+ => Nicotinamide D-ribonucleotide. NAD+ + H2O <=> AMP + Nicotinamide D-ribonucleotide (R00103, EC 3.6.1.22). Catalysed by NAD+ diphosphatase: PPA1318.
Nicotinamide D-ribonucleotide <=> NAD+. ATP + Nicotinamide D-ribonucleotide <=> Diphosphate + NAD+ (R00137, EC 2.7.7.18). Catalysed by nicotinate-nucleotide adenylyltransferase: PPA0836.
NAD+ => NADP+. ATP + NAD+ <=> ADP + NADP+ (R00104, EC 2.7.1.23). Catalysed by NAD+ kinase: PPA1395.
NAD+ => Nicotinamide. NAD+ + Histone N6-acetyl-L-lysine + H2O <=> Nicotinamide + Histone-L-lysine + O-Acetyl-ADP-ribose + H+ (R10633, EC 2.3.1.286). Catalysed by NAD-dependent protein deacetylase/lipoamidase: PPA2172.
NAD+ => Nicotinamide. NAD+ + Protein N6-acetyl-L-lysine + H2O <=> Nicotinamide + Protein lysine + O-Acetyl-ADP-ribose + H+ (R10634, EC 2.3.1.286). Catalysed by NAD-dependent protein deacetylase/lipoamidase: PPA2172.
NAD+ <=> NADP+. NADPH + NAD+ + H+ <=> NADP+ + NADH + H+ (R13176, EC 7.1.1.1). Catalysed by proton-translocating NAD(P)+ transhydrogenase subunit alpha: PPA0625; proton-translocating NAD(P)+ transhydrogenase subunit beta: PPA0626.
Nicotinamide D-ribonucleotide => Nicotinate D-ribonucleotide. Nicotinamide D-ribonucleotide + H2O <=> Nicotinate D-ribonucleotide + Ammonia (R02322, EC 3.5.1.42). Catalysed by nicotinamide-nucleotide amidase: PPA1008.
Nicotinamide D-ribonucleotide => Nicotinamide-beta-riboside. Nicotinamide D-ribonucleotide + H2O <=> Nicotinamide-beta-riboside + Orthophosphate (R02323, EC 3.1.3.5). Catalysed by 5'-nucleotidase: PPA2097; 5'-nucleotidase: PPA1954.
Nicotinamide-beta-riboside <=> Nicotinamide. Nicotinamide-beta-riboside + Orthophosphate <=> Nicotinamide + alpha-D-Ribose 1-phosphate (R02294, EC 2.4.2.1). Catalysed by purine-nucleoside phosphorylase: PPA1722.

Name of this pathway: Nicotinate and nicotinamide metabolism - Cutibacterium acnes KPA171202
KEGG pathway pac00760
Class: Metabolism > Metabolism of cofactors and vitamins
